Organism: Mus musculus
Category: Metabolic
Propagated by homology from PW022174

## Description
A triglyceride (TG, triacylglycerol, TAG, or triacylglyceride) is an ester derived from glycerol and three fatty acids. Triglycerides are the main constituents of body fat in humans and other animals, as well as vegetable fat. They are also present in the blood to enable the bidirectional transference of adipose fat and blood glucose from the liver, and are a major component of human skin oils. (Wikipedia) De novo biosynthesis of triglycerides is also known as the phosphatidic acid pathway, and it is mainly associated with the liver and adipose tissue. All membrane-localized enzymes are coloured dark green in the image. First, dihydroxyacetone phosphate (or glycerone phosphate) from glycolysis is used by the cytosolic enzyme glycerol-3-phosphate dehydrogenase [NAD(+)] to synthesize sn-glycerol 3-phosphate. Second, the mitochondrial outer membrane enzyme glycerol-3-phosphate acyltransferase esterifies an acyl-group to the sn-1 position of sn-glycerol 3-phosphate to form 1-acyl-sn-glycerol 3-phosphate (lysophosphatidic acid or LPA). The next three steps are localized to the endoplasmic reticulum membrane. The enzyme 1-acyl-sn-glycerol-3-phosphate acyltransferase converts LPA into phosphatidic acid (1,2-diacyl-sn-glycerol 3-phosphate) by esterifying an acyl-group to the sn-2 position of the glycerol backbone. Next, magnesium-dependent phosphatidate phosphatase catalyzes the conversion of phosphatidic acid into diacylglycerol. Last, the enzyme diacylglycerol O-acyltransferase synthesizes triacylglycerol from diacylglycerol and a fatty acyl-CoA.

## Reactions among these elements
1. Dihydroxyacetone phosphate + NADH => Glycerol 3-phosphate + NAD; catalysed by Glycerol-3-phosphate dehydrogenase [NAD(+)], cytoplasmic (Gpd1)
2. Palmitoleyl-CoA + Glycerol 3-phosphate => Coenzyme A + LysoPA(16:1(9Z)/0:0); catalysed by Glycerol-3-phosphate acyltransferase (Gpam), glycerol-3-phosphate acyltransferase
3. LysoPA(16:1(9Z)/0:0) + Tetracosanoyl-CoA   => Coenzyme A + PA(16:1(9Z)/24:0); catalysed by 1-Acyl-sn-glycerol-3-phosphate acyltransferase (Agpat2)
4. PA(16:1(9Z)/24:0) + Water => DG(16:1(9Z)/24:0/0:0) + Phosphate; catalysed by Phosphatidate phosphatase (Lpin1)
5. DG(16:1(9Z)/24:0/0:0) + Docosahexaenoyl-CoA => TG(16:1(9Z)/24:0/22:6(4Z,7Z,10Z,13Z,16Z,19Z)) + Coenzyme A; catalysed by Diacylglycerol O-acyltransferase

## Proteins
Glycerol-3-phosphate dehydrogenase [NAD(+)], cytoplasmic (Gpd1, P13707); Glycerol-3-phosphate dehydrogenase [NAD(+)], cytoplasmic (Gpd1, Q5DTS5); Glycerol-3-phosphate acyltransferase; 1-acyl-sn-glycerol-3-phosphate acyltransferase

## Genes in the diagram
Gpam, Agpat1, Lpin1, Dgat1

## Metabolites
Coenzyme A; DG(16:1(9Z)/24:0/0:0); Dihydroxyacetone phosphate; Docosahexaenoyl-CoA; Glycerol 3-phosphate; Hydrogen Ion; LysoPA(16:1(9Z)/0:0); NAD; NADH; PA(16:1(9Z)/24:0); Palmitoleyl-CoA; Phosphate; Tetracosanoyl-CoA  ; TG(16:1(9Z)/24:0/22:6(4Z,7Z,10Z,13Z,16Z,19Z)); Water

Pathway: De Novo Triacylglycerol Biosynthesis TG(16:1(9Z)/24:0/22:6(4Z,7Z,10Z,13Z,16Z,19Z)) (PW137004)